# Cardiolipin Biosynthesis CL(8:0/11:0/13:0/i-21:0) (SMP0226627)

Organism: Homo sapiens
Category: Metabolite Pathway / Metabolic

## Description
Cardiolipin (CL) is an important component of the inner mitochondrial membrane where it constitutes about 20% of the total lipid composition. It is essential for the optimal function of numerous enzymes that are involved in mitochondrial energy metabolism (Wikipedia). Cardiolipin biosynthesis occurs mainly in the mitochondria, but there also exists an alternative synthesis route for CDP-diacylglycerol that takes place in the endoplasmic reticulum. This second route may supplement this pathway. All membrane-localized enzymes are coloured dark green in the image. First, dihydroxyacetone phosphate (or glycerone phosphate) from glycolysis is used by the cytosolic enzyme glycerol-3-phosphate dehydrogenase [NAD(+)] to synthesize sn-glycerol 3-phosphate. Second, the mitochondrial outer membrane enzyme glycerol-3-phosphate acyltransferase esterifies an acyl-group to the sn-1 position of sn-glycerol 3-phosphate to form 1-acyl-sn-glycerol 3-phosphate (lysophosphatidic acid or LPA). Third, the enzyme 1-acyl-sn-glycerol-3-phosphate acyltransferase converts LPA into phosphatidic acid (PA or 1,2-diacyl-sn-glycerol 3-phosphate) by esterifying an acyl-group to the sn-2 position of the glycerol backbone. PA is then transferred to the inner mitochondrial membrane to continue cardiolipin synthesis. Fourth, magnesium-dependent phosphatidate cytidylyltransferase catalyzes the conversion of PA into CDP-diacylglycerol. Fifth, CDP-diacylglycerol--glycerol-3-phosphate 3-phosphatidyltransferase synthesizes phosphatidylglycerophosphate (PGP). Sixth, phosphatidylglycerophosphatase and protein-tyrosine phosphatase dephosphorylates PGP to form phosphatidylglycerol (PG). Last, cardiolipin synthase catalyzes the synthesis of cardiolipin by transferring a phosphatidyl group from a second CDP-diacylglycerol to PG. It requires a divalent metal cation cofactor.

## Reactions among these elements
1. Dihydroxyacetone phosphate + NADH => Glycerol 3-phosphate + NAD; catalyst: Glycerol-3-phosphate dehydrogenase [NAD(+)], cytoplasmic (GPD1)
2. Octanoyl-CoA + Glycerol 3-phosphate => Coenzyme A + LysoPA(8:0/0:0); catalyst: Glycerol-3-phosphate acyltransferase (GPAM)

## Proteins
Glycerol-3-phosphate dehydrogenase [NAD(+)], cytoplasmic (GPD1, P21695); 1-Acyl-sn-glycerol-3-phosphate acyltransferase epsilon (AGPAT5, Q9NUQ2); Phosphatidate cytidylyltransferase 2 (CDS2, O95674); CDP-diacylglycerol--glycerol-3-phosphate 3-phosphatidyltransferase, mitochondrial (PGS1, Q32NB8); Phosphatidylglycerophosphatase and protein-tyrosine phosphatase 1 (PTPMT1, Q8WUK0); Cardiolipin synthase (CRLS1, Q9UJA2); Glycerol-3-phosphate acyltransferase

## Genes in the diagram
GPAM

## Metabolites
Coenzyme A; Cytidine monophosphate; Cytidine triphosphate; Dihydroxyacetone phosphate; Glycerol 3-phosphate; Hydrogen Ion; LysoPA(8:0/0:0); NAD; NADH; Octanoyl-CoA; PG(16:0/16:0); Phosphate; Pyrophosphate; Undecanoyl-CoA; Water

## References
PMID 16678169, PMID 21173190, PMID 22409430, PMID 16460752, PMID 24549054, PMID 7772607, PMID 14702039, PMID 17974005